GCM_P1_P5 (itsamit/GCM): Carotenoid biosynthesis
Organism: an organism or community that the file does not name
5 reactions and 4 genes.
The model file names no subsystems; reactions are grouped by the subsystem or pathway that their identifiers have in BiGG, VMH, KEGG or MetaCyc, so a group may be only a fragment of its pathway.

1. Geranylgeranyl diphosphate geranylgeranyl diphosphate geranylgeranyltransferase, EC 2.5.1.32, 2.5.1.99
   2 Geranylgeranyl => PPi + H+ + Prephytoene diphosphate  (c0ml)
   Genes: fig|6666666.1000594.peg.1066

2. prephytoene diphosphate geranylgeranyl diphosphate geranylgeranyltransferase, EC 2.5.1.32
   Prephytoene diphosphate => 15-cis-Phytoene + PPi + H+  (c0ml)
   Genes: fig|6666666.1000594.peg.1066

3. prephytoene diphosphate geranylgeranyl diphosphate geranylgeranyltransferase, EC 2.5.1.32
   Prephytoene diphosphate => Phytoene + PPi + H+  (c0ml)
   Genes: fig|6666666.1000594.peg.1066

4. violaxanthin-neoxanthin isomerase (epoxide-opening), EC 5.3.99.9
   Violaxanthin <=> Neoxanthin  (c0ml)
   Genes: fig|6666666.1000594.peg.2279 or fig|6666666.1000594.peg.1681 or fig|6666666.1000594.peg.501

5. violaxanthin neoxanthin isomerase epoxide opening, EC 5.3.99.9
   9'-cis-Neoxanthin <=> 9-cis-Violaxanthin  (c0ml)
   Genes: fig|6666666.1000594.peg.501 or fig|6666666.1000594.peg.1681 or fig|6666666.1000594.peg.2279